Metabolic pathways - Cronobacter condimenti (part 5 of 9)
KEGG pathway ccon01100
Organism: Cronobacter condimenti (Prokaryotes > Bacteria > Enterobacteria > Cronobacter)
Projected from a reference pathway through KEGG orthologs, so not all of it need apply to this organism.

Thiamine salvage pathway, HMP/HET => TMP (module M00899, complete in this genome)
2) New starting compound: 4-Amino-5-hydroxymethyl-2-methylpyrimidine <=> 4-Amino-2-methyl-5-(phosphooxymethyl)pyrimidine. ATP + 4-Amino-5-hydroxymethyl-2-methylpyrimidine <=> ADP + 4-Amino-2-methyl-5-(phosphooxymethyl)pyrimidine (R03471, EC 2.7.1.49). Catalysed by hydroxymethylpyrimidine/phosphomethylpyrimidine kinase: AFK62_12750.
3) 4-Amino-2-methyl-5-(phosphooxymethyl)pyrimidine <=> 4-Amino-5-hydroxymethyl-2-methylpyrimidine diphosphate. Reaction R04509 (AFK62_12750), as in step 7 of module M00127.
4) 4-Amino-5-hydroxymethyl-2-methylpyrimidine diphosphate + 4-Methyl-5-(2-phosphooxyethyl)thiazole <=> Thiamin monophosphate. 4-Amino-5-hydroxymethyl-2-methylpyrimidine diphosphate + 4-Methyl-5-(2-phosphooxyethyl)thiazole <=> Diphosphate + Thiamin monophosphate (R03223, EC 2.5.1.3). Catalysed by thiamine-phosphate pyrophosphorylase: AFK62_01735.

dTDP-D-Fuc4NAc biosynthesis, Glc-1P => dTDP-D-Fuc4NAc (module M01025, complete in this genome)
1) D-Glucose 1-phosphate <=> dTDP-glucose. dTTP + D-Glucose 1-phosphate <=> Diphosphate + dTDP-glucose (R02328, EC 2.7.7.24). Catalysed by glucose-1-phosphate thymidylyltransferase: AFK62_01295.
2) dTDP-glucose <=> dTDP-4-oxo-6-deoxy-D-glucose. dTDP-glucose <=> dTDP-4-oxo-6-deoxy-D-glucose + H2O (R06513, EC 4.2.1.46). Catalysed by dTDP-glucose 4,6-dehydratase: AFK62_01290.
3) dTDP-4-oxo-6-deoxy-D-glucose <=> dTDP-4-amino-4,6-dideoxy-D-galactose. dTDP-4-amino-4,6-dideoxy-D-galactose + 2-Oxoglutarate <=> dTDP-4-oxo-6-deoxy-D-glucose + L-Glutamate (R04438, EC 2.6.1.59). Catalysed by dTDP-4-amino-4,6-dideoxygalactose transaminase: AFK62_01305.
4) dTDP-4-amino-4,6-dideoxy-D-galactose <=> dTDP-4-acetamido-4,6-dideoxy-alpha-D-galactose. Acetyl-CoA + dTDP-4-amino-4,6-dideoxy-D-galactose <=> CoA + dTDP-4-acetamido-4,6-dideoxy-alpha-D-galactose (R10142, EC 2.3.1.210). Catalysed by dTDP-4-amino-4,6-dideoxy-D-galactose acyltransferase: AFK62_01300.

Serine biosynthesis, glycerate-3P => serine (module M00020, complete in this genome)
1) 3-Phospho-D-glycerate <=> 3-Phosphonooxypyruvate. 3-Phospho-D-glycerate + NAD+ <=> 3-Phosphonooxypyruvate + NADH + H+ (R01513, EC 1.1.1.95). Catalysed by D-3-phosphoglycerate dehydrogenase / 2-oxoglutarate reductase: AFK62_16220.
2) 3-Phosphonooxypyruvate <=> O-Phospho-L-serine. O-Phospho-L-serine + 2-Oxoglutarate <=> 3-Phosphonooxypyruvate + L-Glutamate (R04173, EC 2.6.1.52). Catalysed by phosphoserine aminotransferase: AFK62_06995.
3) O-Phospho-L-serine <=> L-Serine. O-Phospho-L-serine + H2O <=> L-Serine + Orthophosphate (R00582, EC 3.1.3.3). Catalysed by phosphoserine phosphatase: serB (AFK62_03145).

Phenylalanine biosynthesis, chorismate => phenylpyruvate => phenylalanine (module M00024, complete in this genome)
1) Chorismate <=> Prephenate (R01715, EC 5.4.99.5). Catalysed by chorismate mutase / prephenate dehydratase: pheA (AFK62_15125); chorismate mutase / prephenate dehydrogenase: tyrA (AFK62_15135).
2) Prephenate <=> Phenylpyruvate. Prephenate <=> Phenylpyruvate + H2O + CO2 (R01373, EC 4.2.1.51). Catalysed by chorismate mutase / prephenate dehydratase: pheA.
3) Phenylpyruvate <=> L-Phenylalanine. L-Phenylalanine + 2-Oxoglutarate <=> Phenylpyruvate + L-Glutamate (R00694, EC 2.6.1.1, 2.6.1.57, 2.6.1.9). Catalysed by aspartate aminotransferase: AFK62_07110; histidinol-phosphate aminotransferase: AFK62_12475; aromatic-amino-acid transaminase: AFK62_17840.

Tyrosine biosynthesis, chorismate => HPP => tyrosine (module M00025, complete in this genome)
1) Chorismate <=> Prephenate. Reaction R01715 (pheA, tyrA), as in step 1 of module M00024.
2) Prephenate <=> 3-(4-Hydroxyphenyl)pyruvate. Prephenate + NAD+ <=> 3-(4-Hydroxyphenyl)pyruvate + CO2 + NADH + H+ (R01728, EC 1.3.1.12). Catalysed by chorismate mutase / prephenate dehydrogenase: tyrA.
3) 3-(4-Hydroxyphenyl)pyruvate <=> L-Tyrosine. L-Tyrosine + 2-Oxoglutarate <=> 3-(4-Hydroxyphenyl)pyruvate + L-Glutamate (R00734, EC 2.6.1.1, 2.6.1.57, 2.6.1.9). Catalysed by aspartate aminotransferase: AFK62_07110; histidinol-phosphate aminotransferase: AFK62_12475; aromatic-amino-acid transaminase: AFK62_17840.

C10-C20 isoprenoid biosynthesis, bacteria (module M00364, complete in this genome)
1) Dimethylallyl diphosphate + Isopentenyl diphosphate <=> Geranyl diphosphate. Dimethylallyl diphosphate + Isopentenyl diphosphate <=> Diphosphate + Geranyl diphosphate (R01658, EC 2.5.1.1). Catalysed by farnesyl diphosphate synthase: AFK62_05035; geranylgeranyl diphosphate synthase, type II: AFK62_16810.
2) Geranyl diphosphate + Isopentenyl diphosphate <=> trans,trans-Farnesyl diphosphate. Geranyl diphosphate + Isopentenyl diphosphate <=> Diphosphate + trans,trans-Farnesyl diphosphate (R02003, EC 2.5.1.10). Catalysed by farnesyl diphosphate synthase: AFK62_05035; geranylgeranyl diphosphate synthase, type II: AFK62_16810.
3) trans,trans-Farnesyl diphosphate + Isopentenyl diphosphate <=> Geranylgeranyl diphosphate. trans,trans-Farnesyl diphosphate + Isopentenyl diphosphate <=> Diphosphate + Geranylgeranyl diphosphate (R02061, EC 2.5.1.29). Catalysed by geranylgeranyl diphosphate synthase, type II: AFK62_16810.

Proline biosynthesis, glutamate => proline (module M00015, complete in this genome)
1) L-Glutamate <=> L-Glutamyl 5-phosphate. ATP + L-Glutamate <=> ADP + L-Glutamyl 5-phosphate (R00239, EC 2.7.2.11). Catalysed by glutamate 5-kinase: AFK62_04325.
2) L-Glutamyl 5-phosphate <=> L-Glutamate 5-semialdehyde. L-Glutamate 5-semialdehyde + Orthophosphate + NADP+ <=> L-Glutamyl 5-phosphate + NADPH + H+ (R03313, EC 1.2.1.41). Catalysed by glutamate-5-semialdehyde dehydrogenase: AFK62_04330.
3) L-Glutamate 5-semialdehyde <=> (S)-1-Pyrroline-5-carboxylate. L-Glutamate 5-semialdehyde <=> (S)-1-Pyrroline-5-carboxylate + H2O (R03314). Non-enzymatic.
4) (S)-1-Pyrroline-5-carboxylate <=> L-Proline. L-Proline + NADP+ <=> (S)-1-Pyrroline-5-carboxylate + NADPH + H+ (R01251, EC 1.5.1.2). Catalysed by pyrroline-5-carboxylate reductase: AFK62_04855.

UDP-Glc biosynthesis, Glc => UDP-Glc (module M00549, complete in this genome)
1) alpha-D-Glucose <=> alpha-D-Glucose 6-phosphate. Reaction R01786 (glk), as in step 1 of module M00001.
2) alpha-D-Glucose 6-phosphate <=> D-Glucose 1-phosphate. D-Glucose 1-phosphate <=> alpha-D-Glucose 6-phosphate (R00959, EC 5.4.2.2). Catalysed by phosphoglucomutase: AFK62_06015.
3) D-Glucose 1-phosphate <=> UDP-glucose. UTP + D-Glucose 1-phosphate <=> Diphosphate + UDP-glucose (R00289, EC 2.7.7.9). Catalysed by UTP--glucose-1-phosphate uridylyltransferase: AFK62_10780, AFK62_12555.

Betaine biosynthesis, choline => betaine (module M00555, complete in this genome)
1) Choline <=> Betaine aldehyde. Choline + Acceptor <=> Betaine aldehyde + Reduced acceptor (R01025, EC 1.1.99.1). Catalysed by choline dehydrogenase: AFK62_08800.
2) Betaine aldehyde <=> Betaine. Betaine aldehyde + NAD+ + H2O <=> Betaine + NADH + 2 H+ (R02565, EC 1.2.1.8). Catalysed by betaine-aldehyde dehydrogenase: AFK62_08805. Alternatively: Betaine aldehyde + NADP+ + H2O <=> Betaine + NADPH + 2 H+ (R02566, EC 1.2.1.8). Catalysed by betaine-aldehyde dehydrogenase: AFK62_08805.

Assimilatory nitrate reduction, nitrate => ammonia (module M00531, complete in this genome)
1) Nitrate <=> Nitrite. Nitrite + Acceptor + H2O <=> Nitrate + Reduced acceptor (R00798, EC 1.7.99.-). Catalysed by nitrate reductase / nitrite oxidoreductase, alpha subunit: narZ (AFK62_10825); nitrate reductase / nitrite oxidoreductase, beta subunit: narH (AFK62_10820); assimilatory nitrate reductase catalytic subunit: AFK62_10855; nitrate reductase gamma subunit: narI (AFK62_10810).
2) Nitrite <=> Ammonia. Ammonia + 3 NAD+ + 2 H2O <=> Nitrite + 3 NADH + 3 H+ (R00787, EC 1.7.1.15, 1.7.1.4). Catalysed by nitrite reductase [NAD(P)H]: AFK62_10860; nitrite reductase (NADH) large subunit: AFK62_18455; nitrite reductase (NADH) small subunit: nirD (AFK62_18460). Alternatively: Ammonia + 3 NADP+ + 2 H2O <=> Nitrite + 3 NADPH + 3 H+ (R00789, EC 1.7.1.4). Catalysed by nitrite reductase [NAD(P)H]: AFK62_10860.

Phosphatidylethanolamine (PE) biosynthesis, PA => PS => PE (module M00093, complete in this genome)
1) Phosphatidate <=> CDP-diacylglycerol. CTP + Phosphatidate <=> Diphosphate + CDP-diacylglycerol (R01799, EC 2.7.7.41). Catalysed by phosphatidate cytidylyltransferase: cdsA (AFK62_04040).
2) CDP-diacylglycerol <=> Phosphatidylserine. CDP-diacylglycerol + L-Serine <=> CMP + Phosphatidylserine (R01800, EC 2.7.8.8). Catalysed by CDP-diacylglycerol---serine O-phosphatidyltransferase: pssA (AFK62_15040).
3) Phosphatidylserine <=> Phosphatidylethanolamine. Phosphatidylserine <=> Phosphatidylethanolamine + CO2 (R02055, EC 4.1.1.65). Catalysed by phosphatidylserine decarboxylase: psd (AFK62_17550).

Arginine biosynthesis, ornithine => arginine (module M00844, complete in this genome)
1) Carbamoyl phosphate + L-Ornithine <=> L-Citrulline. Carbamoyl phosphate + L-Ornithine <=> Orthophosphate + L-Citrulline (R01398, EC 2.1.3.3). Catalysed by ornithine carbamoyltransferase: AFK62_02615, AFK62_02640.
2) L-Citrulline + L-Aspartate <=> N-(L-Arginino)succinate. ATP + L-Citrulline + L-Aspartate <=> AMP + Diphosphate + N-(L-Arginino)succinate (R01954, EC 6.3.4.5). Catalysed by argininosuccinate synthase: AFK62_01110.
3) N-(L-Arginino)succinate <=> L-Arginine + Fumarate. N-(L-Arginino)succinate <=> Fumarate + L-Arginine (R01086, EC 4.3.2.1). Catalysed by argininosuccinate lyase: AFK62_01115.

Sulfoquinovose degradation, sulfoglycolytic Embden-Meyerhof pathway, beta-sulfoquinovose => (S)-DHPS (module M01049, complete in this genome)
1) 6-Sulfo-beta-D-quinovose <=> 6-Deoxy-6-sulfo-D-fructose (R10765, EC 5.3.1.31). Catalysed by sulfoquinovose isomerase: AFK62_19820.
2) 6-Deoxy-6-sulfo-D-fructose <=> 6-Deoxy-6-sulfo-D-fructose 1-phosphate. ATP + 6-Deoxy-6-sulfo-D-fructose <=> ADP + 6-Deoxy-6-sulfo-D-fructose 1-phosphate (R10970, EC 2.7.1.184). Catalysed by sulfofructose kinase: AFK62_19805.
3) 6-Deoxy-6-sulfo-D-fructose 1-phosphate <=> (2S)-3-Sulfolactaldehyde. 6-Deoxy-6-sulfo-D-fructose 1-phosphate <=> Glycerone phosphate + (2S)-3-Sulfolactaldehyde (R10760, EC 4.1.2.57). Catalysed by sulfofructosephosphate aldolase: AFK62_19815.
4) (2S)-3-Sulfolactaldehyde <=> (2S)-2,3-Dihydroxypropane-1-sulfonate. (2S)-2,3-Dihydroxypropane-1-sulfonate + NAD+ <=> (2S)-3-Sulfolactaldehyde + NADH + H+ (R10719, EC 1.1.1.373). Catalysed by 4-hydroxybutyrate dehydrogenase / sulfolactaldehyde 3-reductase: AFK62_19810.

GDP-Man biosynthesis, Fru-6P => GDP-Man (module M01000, complete in this genome)
1) D-Fructose 6-phosphate <=> D-Mannose 6-phosphate. D-Mannose 6-phosphate <=> D-Fructose 6-phosphate (R00772, EC 5.3.1.8). Catalysed by mannose-6-phosphate isomerase: AFK62_09125, AFK62_10275.
2) D-Mannose 6-phosphate <=> D-Mannose 1-phosphate (R01818, EC 5.4.2.8). Catalysed by phosphomannomutase: AFK62_12585.
3) D-Mannose 1-phosphate <=> GDP-mannose. GTP + D-Mannose 1-phosphate <=> Diphosphate + GDP-mannose (R00885, EC 2.7.7.13). Catalysed by mannose-1-phosphate guanylyltransferase: cpsB (AFK62_12590).

Cysteine biosynthesis, serine => cysteine (module M00021, complete in this genome)
1) L-Serine <=> O-Acetyl-L-serine. L-Serine + Acetyl-CoA <=> O-Acetyl-L-serine + CoA (R00586, EC 2.3.1.30). Catalysed by serine O-acetyltransferase: cysE (AFK62_19495).
2) O-Acetyl-L-serine + Hydrogen sulfide <=> L-Cysteine. O-Acetyl-L-serine + Hydrogen sulfide <=> L-Cysteine + Acetate (R00897, EC 2.5.1.47). Catalysed by cysteine synthase: AFK62_14325.

Polyamine biosynthesis, arginine => ornithine => putrescine (module M00134, complete in this genome)
1) L-Arginine <=> L-Ornithine. L-Arginine + H2O <=> L-Ornithine + Urea (R00551, EC 3.5.3.1). Catalysed by arginase: AFK62_20485.
2) L-Ornithine <=> Putrescine. L-Ornithine <=> Putrescine + CO2 (R00670, EC 4.1.1.17). Catalysed by ornithine decarboxylase: AFK62_06025, AFK62_16915.

Cysteine biosynthesis, homocysteine + serine => cysteine (module M00338, complete in this genome)
1) L-Serine + L-Homocysteine <=> L-Cystathionine. L-Serine + L-Homocysteine <=> L-Cystathionine + H2O (R01290, EC 4.2.1.22). Catalysed by cystathionine beta-synthase: AFK62_05475.
2) L-Cystathionine <=> L-Cysteine. L-Cystathionine + H2O <=> L-Cysteine + Ammonia + 2-Oxobutanoate (R01001, EC 4.4.1.1). Catalysed by cystathionine gamma-lyase: AFK62_05480.

Glutathione biosynthesis, glutamate => glutathione (module M00118, complete in this genome)
1) L-Glutamate <=> gamma-L-Glutamyl-L-cysteine. ATP + L-Glutamate + L-Cysteine <=> ADP + Orthophosphate + gamma-L-Glutamyl-L-cysteine (R00894, EC 6.3.2.2). Catalysed by glutamate---cysteine ligase: AFK62_15470; glutamate---cysteine ligase / carboxylate-amine ligase: AFK62_05605.
2) gamma-L-Glutamyl-L-cysteine <=> Glutathione. ATP + gamma-L-Glutamyl-L-cysteine + Glycine <=> ADP + Orthophosphate + Glutathione (R00497, EC 6.3.2.3). Catalysed by glutathione synthase: AFK62_16320.

Phosphate acetyltransferase-acetate kinase pathway, acetyl-CoA => acetate (module M00579, complete in this genome)
1) Acetyl-CoA <=> Acetyl phosphate. Acetyl-CoA + Orthophosphate <=> CoA + Acetyl phosphate (R00230, EC 2.3.1.8). Catalysed by phosphate acetyltransferase: AFK62_13470.
2) Acetyl phosphate <=> Acetate. ATP + Acetate <=> ADP + Acetyl phosphate (R00315, EC 2.7.2.1). Catalysed by acetate kinase: AFK62_13465.

Glycogen degradation, glycogen => glucose-6P (module M00855, complete in this genome)
1) Starch <=> D-Glucose 1-phosphate. Starch + Orthophosphate <=> Amylose + D-Glucose 1-phosphate (R02111, EC 2.4.1.1). Catalysed by glycogen phosphorylase: AFK62_18700, AFK62_18740; 4-alpha-glucanotransferase: malQ (AFK62_18695); glycogen debranching enzyme: AFK62_18755.
2) D-Glucose 1-phosphate <=> D-Glucose 6-phosphate (R08639, EC 5.4.2.2). Catalysed by phosphoglucomutase: AFK62_06015.

Proline degradation, proline => glutamate (module M00970, complete in this genome)
1) L-Proline <=> (S)-1-Pyrroline-5-carboxylate. L-Proline + Quinone <=> (S)-1-Pyrroline-5-carboxylate + Hydroquinone (R01253, EC 1.5.5.2). Catalysed by RHH-type transcriptional regulator, proline utilization regulon repressor / proline dehydrogenase / delta 1-pyrroline-5-carboxylate dehydrogenase: putA (AFK62_07365).
2) (S)-1-Pyrroline-5-carboxylate <=> L-Glutamate 5-semialdehyde. L-Glutamate 5-semialdehyde <=> (S)-1-Pyrroline-5-carboxylate + H2O (R03314). Non-enzymatic.
3) L-Glutamate 5-semialdehyde <=> L-Glutamate. L-Glutamate 5-semialdehyde + NADP+ + H2O <=> L-Glutamate + NADPH + H+ (R13148, EC 1.2.1.88). Catalysed by RHH-type transcriptional regulator, proline utilization regulon repressor / proline dehydrogenase / delta 1-pyrroline-5-carboxylate dehydrogenase: putA.

GDP-L-Fuc biosynthesis, GDP-Man => GDP-L-Fuc (module M01016, complete in this genome)
1) GDP-mannose <=> GDP-4-dehydro-6-deoxy-D-mannose. GDP-mannose <=> GDP-4-dehydro-6-deoxy-D-mannose + H2O (R00888, EC 4.2.1.47). Catalysed by GDPmannose 4,6-dehydratase: AFK62_12610.
2) GDP-4-dehydro-6-deoxy-D-mannose <=> GDP-L-fucose. GDP-L-fucose + NADP+ <=> GDP-4-dehydro-6-deoxy-D-mannose + NADPH + H+ (R05692, EC 1.1.1.271). Catalysed by GDP-L-fucose synthase: AFK62_12605.

UDP-GlcA/GalA biosynthesis, UDP-Glc => UDP-GlcA => UDP-GalA (module M00999, complete in this genome)
1) UDP-glucose <=> UDP-glucuronate. UDP-glucose + H2O + 2 NAD+ <=> UDP-glucuronate + 2 NADH + 2 H+ (R00286, EC 1.1.1.22). Catalysed by UDPglucose 6-dehydrogenase: AFK62_10775.
2) UDP-glucuronate <=> UDP-D-galacturonate (R01385, EC 5.1.3.6). Catalysed by UDP-glucuronate 4-epimerase: AFK62_10770.

UDP-ManNAcA biosynthesis, UDP-GlcNAc => UDP-ManNAcA (module M01014, complete in this genome)
1) UDP-N-acetyl-alpha-D-glucosamine <=> UDP-N-acetyl-D-mannosamine (R00420, EC 5.1.3.14). Catalysed by UDP-N-acetylglucosamine 2-epimerase (non-hydrolysing): AFK62_01280.
2) UDP-N-acetyl-D-mannosamine <=> UDP-N-acetyl-D-mannosaminouronate. UDP-N-acetyl-D-mannosamine + 2 NAD+ + H2O <=> UDP-N-acetyl-D-mannosaminouronate + 2 NADH + 2 H+ (R03317, EC 1.1.1.336). Catalysed by UDP-N-acetyl-D-mannosaminuronic acid dehydrogenase: wecC (AFK62_01285).

Reductive pentose phosphate cycle (Calvin cycle) (module M00165, partly present)
1) CO2 + D-Ribulose 1,5-bisphosphate <=> 3-Phospho-D-glycerate. Reaction R00024. No gene is listed for this step.
2) 3-Phospho-D-glycerate <=> 3-Phospho-D-glyceroyl phosphate. Reaction R01512 (AFK62_16255), as in step 7 of module M00001.
3) 3-Phospho-D-glyceroyl phosphate <=> D-Glyceraldehyde 3-phosphate. Reaction R01061 (AFK62_04475, AFK62_08235), as in step 6 of module M00001.
4) D-Glyceraldehyde 3-phosphate <=> Glycerone phosphate. Reaction R01015 (AFK62_00765), as in step 5 of module M00001.
5) D-Glyceraldehyde 3-phosphate + Glycerone phosphate <=> D-Fructose 1,6-bisphosphate. Reaction R01068 (AFK62_16250, AFK62_12745), as in step 4 of module M00001.
6) D-Fructose 1,6-bisphosphate <=> D-Fructose 6-phosphate. Reaction R00762 (AFK62_00785, AFK62_17200), as in step 8 of module M00003.
7) D-Fructose 6-phosphate + D-Glyceraldehyde 3-phosphate <=> D-Erythrose 4-phosphate + D-Xylulose 5-phosphate. Reaction R01067 (AFK62_12015, AFK62_12020, AFK62_14520, AFK62_16270), as in step 8 of module M00004.
8) D-Erythrose 4-phosphate + Glycerone phosphate <=> Sedoheptulose 1,7-bisphosphate. Sedoheptulose 1,7-bisphosphate <=> Glycerone phosphate + D-Erythrose 4-phosphate (R01829, EC 4.1.2.13). Catalysed by fructose-bisphosphate aldolase, class II: AFK62_16250; fructose-bisphosphate aldolase, class I: AFK62_12745.
9) From the product of step 7: D-Erythrose 4-phosphate + D-Fructose 6-phosphate <=> Sedoheptulose 7-phosphate + D-Glyceraldehyde 3-phosphate. Reaction R08575 (AFK62_03300, AFK62_14515), as in step 7 of module M00004.
10) From the product of step 8: Sedoheptulose 1,7-bisphosphate <=> Sedoheptulose 7-phosphate. Reaction R01845. No gene is listed for this step.
11) Sedoheptulose 7-phosphate + D-Glyceraldehyde 3-phosphate <=> D-Ribose 5-phosphate + D-Xylulose 5-phosphate. Reaction R01641 (AFK62_12015, AFK62_12020, AFK62_14520, AFK62_16270), as in step 6 of module M00004.
12) D-Ribose 5-phosphate <=> D-Ribulose 5-phosphate. Reaction R01056 (AFK62_16225), as in step 5 of module M00004.
13) From the product of step 11: D-Xylulose 5-phosphate <=> D-Ribulose 5-phosphate. Reaction R01529 (AFK62_18505), as in step 4 of module M00004.
14) D-Ribulose 5-phosphate <=> D-Ribulose 1,5-bisphosphate. ATP + D-Ribulose 5-phosphate <=> ADP + D-Ribulose 1,5-bisphosphate (R01523, EC 2.7.1.19). Catalysed by phosphoribulokinase: AFK62_18405.

Reductive citrate cycle (Arnon-Buchanan cycle) (module M00173, partly present)
1) Acetyl-CoA <=> Pyruvate. Reaction R01196 (AFK62_10250), as in the alternative to steps 1-3 of module M00307. Alternatively: Reaction R10866 (AFK62_10250), as in the alternative to steps 1-3 of module M00307.
2) Pyruvate <=> Phosphoenolpyruvate. ATP + Pyruvate + H2O <=> AMP + Phosphoenolpyruvate + Orthophosphate (R00199, EC 2.7.9.2). Catalysed by pyruvate, water dikinase: AFK62_08550.
3) Phosphoenolpyruvate <=> Oxaloacetate. Orthophosphate + Oxaloacetate <=> H2O + Phosphoenolpyruvate + CO2 (R00345, EC 4.1.1.31). Catalysed by phosphoenolpyruvate carboxylase: AFK62_01090.
4) Oxaloacetate <=> (S)-Malate. Reaction R00342 (AFK62_02010), as in step 10 of module M00009.
5) (S)-Malate <=> Fumarate. Reaction R01082 (AFK62_09130, fumC), as in step 9 of module M00009.
6) Fumarate <=> Succinate. Reaction R02164 (sdhA, sdhB, sdhC, sdhD, AFK62_17565, AFK62_17570, AFK62_17575, AFK62_17580), as in step 8 of module M00009.
7) Succinate <=> Succinyl-CoA. Reaction R00405 (AFK62_06155, sucC), as in step 7 of module M00009.
8) Succinyl-CoA <=> 2-Oxoglutarate. Reaction R01197. No gene is listed for this step.
9) 2-Oxoglutarate <=> Isocitrate. Reaction R00267 (AFK62_08025), as in step 3 of module M00009.
10) Isocitrate <=> cis-Aconitate. Reaction R01900 (AFK62_03800, AFK62_10590), as in step 2 of module M00009.
11) cis-Aconitate <=> Citrate. Reaction R01325 (AFK62_03800, AFK62_10590), as in step 2 of module M00009.
12) Citrate <=> (3S)-Citryl-CoA. Reaction R01322. No gene is listed for this step.
13) (3S)-Citryl-CoA <=> Oxaloacetate + Acetyl-CoA. Reaction R00354. No gene is listed for this step.

Cobalamin biosynthesis, cobyrinate a,c-diamide => cobalamin (module M00122, partly present)
1) Cob(II)yrinate a,c diamide <=> Adenosyl cobyrinate a,c diamide. 2 ATP + 2 Cob(II)yrinate a,c diamide + [Reduced NADPH---hemoprotein reductase] <=> 2 Triphosphate + 2 Adenosyl cobyrinate a,c diamide + [Oxidized NADPH---hemoprotein reductase] (R12184, EC 2.5.1.17). Catalysed by cob(I)alamin adenosyltransferase: AFK62_10620.
2) Adenosyl cobyrinate a,c diamide <=> Adenosyl cobyrinate hexaamide. Reaction R05225. No gene is listed for this step.
3) Adenosyl cobyrinate hexaamide <=> Adenosyl cobinamide. Reaction R07302. No gene is listed for this step.
4) Adenosyl cobinamide <=> Adenosyl cobinamide phosphate. Adenosyl cobinamide + ATP <=> Adenosyl cobinamide phosphate + ADP (R05221, EC 2.7.1.156). Catalysed by adenosylcobinamide kinase / adenosylcobinamide-phosphate guanylyltransferase: cobU (AFK62_16860). Alternatively: Adenosyl cobinamide + GTP <=> Adenosyl cobinamide phosphate + GDP (R06558, EC 2.7.1.156). Catalysed by adenosylcobinamide kinase / adenosylcobinamide-phosphate guanylyltransferase: cobU.
5) Adenosyl cobinamide phosphate <=> Adenosine-GDP-cobinamide. Adenosyl cobinamide phosphate + GTP <=> Adenosine-GDP-cobinamide + Diphosphate (R05222, EC 2.7.7.62). Catalysed by adenosylcobinamide kinase / adenosylcobinamide-phosphate guanylyltransferase: cobU.
6) New starting compound: Dimethylbenzimidazole <=> N1-(5-Phospho-alpha-D-ribosyl)-5,6-dimethylbenzimidazole. Nicotinate D-ribonucleotide + Dimethylbenzimidazole <=> Nicotinate + N1-(5-Phospho-alpha-D-ribosyl)-5,6-dimethylbenzimidazole + H+ (R04148, EC 2.4.2.21). Catalysed by nicotinate-nucleotide--dimethylbenzimidazole phosphoribosyltransferase: cobT (AFK62_16850).
7) N1-(5-Phospho-alpha-D-ribosyl)-5,6-dimethylbenzimidazole <=> alpha-Ribazole. N1-(5-Phospho-alpha-D-ribosyl)-5,6-dimethylbenzimidazole + H2O <=> alpha-Ribazole + Orthophosphate (R04594, EC 3.1.3.73). Catalysed by alpha-ribazole phosphatase: AFK62_05815.
8) Adenosine-GDP-cobinamide + alpha-Ribazole <=> Cobamide coenzyme. Cobamide coenzyme + GMP <=> Adenosine-GDP-cobinamide + alpha-Ribazole (R05223, EC 2.7.8.26). Catalysed by adenosylcobinamide-GDP ribazoletransferase: cobS (AFK62_16855).

Methylcitrate cycle (module M00982, partly present)
1) Oxaloacetate + Propanoyl-CoA <=> 2-Methylcitrate. Reaction R00931. No gene is listed for this step.
2) 2-Methylcitrate <=> 2-Methyl-trans-aconitate. Reaction R11263. No gene is listed for this step.
3) 2-Methyl-trans-aconitate <=> (Z)-But-2-ene-1,2,3-tricarboxylate. Reaction R11264. No gene is listed for this step.
4) (Z)-But-2-ene-1,2,3-tricarboxylate <=> (2S,3R)-3-Hydroxybutane-1,2,3-tricarboxylate. (2S,3R)-3-Hydroxybutane-1,2,3-tricarboxylate <=> (Z)-But-2-ene-1,2,3-tricarboxylate + H2O (R04425, EC 4.2.1.99). Catalysed by aconitate hydratase 2 / 2-methylisocitrate dehydratase: AFK62_03800; aconitate hydratase A / 2-methylisocitrate dehydratase: AFK62_10590.
5) (2S,3R)-3-Hydroxybutane-1,2,3-tricarboxylate <=> Succinate. (2S,3R)-3-Hydroxybutane-1,2,3-tricarboxylate <=> Pyruvate + Succinate (R00409, EC 4.1.3.30). Catalysed by isocitrate/methylisocitrate lyase: AFK62_18045.
6) Succinate <=> Fumarate. Reaction R02164 (sdhA, sdhB, sdhC, sdhD, AFK62_17565, AFK62_17570, AFK62_17575, AFK62_17580), as in step 8 of module M00009.
7) Fumarate <=> (S)-Malate. Reaction R01082 (AFK62_09130, fumC), as in step 9 of module M00009.
8) (S)-Malate <=> Oxaloacetate. Reaction R00342 (AFK62_02010), as in step 10 of module M00009. Alternatively: Reaction R00361 (AFK62_01065), as in step 10 of module M00009.

Lysine degradation, bacteria, L-lysine => succinate (module M00956, partly present)
1) L-Lysine <=> Cadaverine. L-Lysine <=> Cadaverine + CO2 (R00462, EC 4.1.1.18). Catalysed by lysine decarboxylase: AFK62_04100.
2) Cadaverine <=> 5-Aminopentanal. Cadaverine + 2-Oxoglutarate <=> 5-Aminopentanal + L-Glutamate (R12214, EC 2.6.1.82). Catalysed by putrescine aminotransferase: AFK62_02555.
3) 5-Aminopentanal <=> 5-Aminopentanoate. 5-Aminopentanal + NAD+ + H2O <=> 5-Aminopentanoate + NADH + H+ (R12215, EC 1.2.1.19). Catalysed by aminobutyraldehyde dehydrogenase: AFK62_09275.
4) 5-Aminopentanoate <=> 5-Oxopentanoate. 5-Aminopentanoate + 2-Oxoglutarate <=> 5-Oxopentanoate + L-Glutamate (R02274, EC 2.6.1.48). Catalysed by 4-aminobutyrate aminotransferase / (S)-3-amino-2-methylpropionate transaminase / 5-aminovalerate transaminase: AFK62_12450.
5) 5-Oxopentanoate <=> Glutarate. 5-Oxopentanoate + NAD+ + H2O <=> Glutarate + NADH + H+ (R02401, EC 1.2.1.20). Catalysed by succinate-semialdehyde dehydrogenase / glutarate-semialdehyde dehydrogenase: gabD (AFK62_01985).
6) Glutarate + 2-Oxoglutarate <=> (S)-2-Hydroxyglutarate + Succinate. Reaction R12216. No gene is listed for this step.
7) (S)-2-Hydroxyglutarate <=> 2-Oxoglutarate. Reaction R12217. No gene is listed for this step.

Cysteine biosynthesis, methionine => cysteine (module M00609, partly present)
1) L-Methionine <=> S-Adenosyl-L-methionine. Reaction R00177 (AFK62_16290), as in step 1 of module M00034.
2) S-Adenosyl-L-methionine <=> S-Adenosyl-L-homocysteine. Reaction R10404. No gene is listed for this step.
3) S-Adenosyl-L-homocysteine <=> S-Ribosyl-L-homocysteine. S-Adenosyl-L-homocysteine + H2O <=> S-Ribosyl-L-homocysteine + Adenine (R00194, EC 3.2.2.9). Catalysed by adenosylhomocysteine nucleosidase: AFK62_03975.
4) S-Ribosyl-L-homocysteine <=> L-Homocysteine. S-Ribosyl-L-homocysteine <=> (S)-4,5-Dihydroxypentane-2,3-dione + L-Homocysteine (R01291, EC 4.4.1.21). Catalysed by S-ribosylhomocysteine lyase: AFK62_15465.
5) L-Homocysteine <=> L-Cystathionine. Reaction R10305. No gene is listed for this step.
6) L-Cystathionine <=> L-Cysteine. Reaction R01001 (AFK62_05480), as in step 2 of module M00338.

GABA (gamma-Aminobutyrate) shunt (module M00027, partly present)
1) L-Glutamate <=> 4-Aminobutanoate. Reaction R00261. No gene is listed for this step.
2) 4-Aminobutanoate <=> Succinate semialdehyde. 4-Aminobutanoate + 2-Oxoglutarate <=> Succinate semialdehyde + L-Glutamate (R01648, EC 2.6.1.19). Catalysed by 4-aminobutyrate aminotransferase: AFK62_18885; 4-aminobutyrate aminotransferase / (S)-3-amino-2-methylpropionate transaminase / 5-aminovalerate transaminase: AFK62_12450.
3) Succinate semialdehyde <=> Succinate. Succinate semialdehyde + NAD+ + H2O <=> Succinate + NADH + H+ (R00713, EC 1.2.1.16, 1.2.1.24). Catalysed by succinate-semialdehyde dehydrogenase / glutarate-semialdehyde dehydrogenase: gabD; succinate-semialdehyde dehydrogenase: AFK62_09750. Alternatively: Succinate semialdehyde + NADP+ + H2O <=> Succinate + NADPH + H+ (R00714, EC 1.2.1.16, 1.2.1.79). Catalysed by succinate-semialdehyde dehydrogenase / glutarate-semialdehyde dehydrogenase: gabD; succinate-semialdehyde dehydrogenase: AFK62_09750.

C1-unit interconversion, prokaryotes (module M00140, partly present)
1) Tetrahydrofolate <=> 5,10-Methylenetetrahydrofolate. 5,10-Methylenetetrahydrofolate + Glycine + H2O <=> Tetrahydrofolate + L-Serine (R00945, EC 2.1.2.1). Catalysed by glycine hydroxymethyltransferase: AFK62_14875.
2) 5,10-Methylenetetrahydrofolate <=> 5,10-Methenyltetrahydrofolate. 5,10-Methylenetetrahydrofolate + NADP+ <=> 5,10-Methenyltetrahydrofolate + NADPH (R01220, EC 1.5.1.5). Catalysed by methylenetetrahydrofolate dehydrogenase (NADP+) / methenyltetrahydrofolate cyclohydrolase: AFK62_05525.
3) 5,10-Methenyltetrahydrofolate <=> 10-Formyltetrahydrofolate. 5,10-Methenyltetrahydrofolate + H2O <=> 10-Formyltetrahydrofolate + H+ (R01655, EC 3.5.4.9). Catalysed by methylenetetrahydrofolate dehydrogenase (NADP+) / methenyltetrahydrofolate cyclohydrolase: AFK62_05525.
4) 10-Formyltetrahydrofolate <=> Tetrahydrofolate. Reaction R00943. No gene is listed for this step.

Isoleucine biosynthesis, pyruvate => 2-oxobutanoate (module M00535, partly present)
1) Pyruvate <=> (R)-2-Methylmalate. Reaction R07399. No gene is listed for this step.
2) (R)-2-Methylmalate <=> 2-Methylmaleate. (R)-2-Methylmalate <=> 2-Methylmaleate + H2O (R03896, EC 4.2.1.35). Catalysed by 3-isopropylmalate/(R)-2-methylmalate dehydratase large subunit: AFK62_03585; 3-isopropylmalate/(R)-2-methylmalate dehydratase small subunit: leuD.
3) 2-Methylmaleate <=> D-erythro-3-Methylmalate. 2-Methylmaleate + H2O <=> D-erythro-3-Methylmalate (R03898, EC 4.2.1.35). Catalysed by 3-isopropylmalate/(R)-2-methylmalate dehydratase large subunit: AFK62_03585; 3-isopropylmalate/(R)-2-methylmalate dehydratase small subunit: leuD.
4) D-erythro-3-Methylmalate <=> 2-Oxobutanoate. 2-Oxobutanoate + CO2 + NADH + H+ <=> D-erythro-3-Methylmalate + NAD+ (R00994, EC 1.1.1.85). Catalysed by 3-isopropylmalate dehydrogenase: AFK62_03590.

Guanine ribonucleotide degradation, GMP => Urate (module M00959, partly present)
1) GMP <=> Guanosine. GMP + H2O <=> Guanosine + Orthophosphate (R01227, EC 3.1.3.5, 3.1.3.-). Catalysed by 5'-nucleotidase: AFK62_05940; 5'/3'-nucleotidase: surE; 5'-nucleotidase / UDP-sugar diphosphatase: ushA; GMP/IMP 5'-nucleotidase: AFK62_18570.
2) Guanosine <=> Guanine. Guanosine + Orthophosphate <=> Guanine + alpha-D-Ribose 1-phosphate (R02147, EC 2.4.2.1). Catalysed by purine-nucleoside phosphorylase: deoD; purine-nucleoside/S-methyl-5'-thioadenosine phosphorylase / adenosine deaminase: AFK62_15100; purine/pyrimidine-nucleoside phosphorylase: AFK62_04895.
3) Guanine <=> Xanthine. Reaction R01676. No gene is listed for this step.
4) Xanthine <=> Urate. Reaction R02103 (AFK62_19405, AFK62_19410, AFK62_19415), as in step 7 of module M00958.

GABA biosynthesis, prokaryotes, putrescine => GABA (module M00136, partly present)
1) Putrescine <=> gamma-L-Glutamylputrescine. ATP + L-Glutamate + Putrescine <=> ADP + Orthophosphate + gamma-L-Glutamylputrescine (R07414, EC 6.3.1.11). Catalysed by gamma-glutamylputrescine synthase: AFK62_18985.
2) gamma-L-Glutamylputrescine <=> gamma-Glutamyl-gamma-aminobutyraldehyde. Reaction R07415. No gene is listed for this step.
3) gamma-Glutamyl-gamma-aminobutyraldehyde <=> 4-(L-gamma-Glutamylamino)butanoate. Reaction R07417 or R07418. No gene is listed for this step.
4) 4-(L-gamma-Glutamylamino)butanoate <=> 4-Aminobutanoate. 4-(L-gamma-Glutamylamino)butanoate + H2O <=> 4-Aminobutanoate + L-Glutamate (R07419, EC 3.5.1.94). Catalysed by gamma-glutamyl-gamma-aminobutyrate hydrolase: AFK62_12455.

UDP-L-FucNAc biosynthesis, UDP-GlcNAc => UDP-L-FucNAc (module M00923, partly present)
1) UDP-N-acetyl-alpha-D-glucosamine <=> UDP-2-acetamido-2,6-dideoxy-beta-L-arabino-hexos-4-ulose. UDP-N-acetyl-alpha-D-glucosamine <=> UDP-2-acetamido-2,6-dideoxy-beta-L-arabino-hexos-4-ulose + H2O (R09697, EC 4.2.1.115). Catalysed by UDP-N-acetylglucosamine 4,6-dehydratase: AFK62_12530.
2) UDP-2-acetamido-2,6-dideoxy-beta-L-arabino-hexos-4-ulose <=> UDP-2-acetamido-2,6-dideoxy-beta-L-lyxo-4-hexulose. Reaction R12553. No gene is listed for this step.
3) UDP-2-acetamido-2,6-dideoxy-beta-L-lyxo-4-hexulose <=> UDP-2-acetamido-2,6-dideoxy-beta-L-talose. Reaction R12552. No gene is listed for this step.
4) UDP-2-acetamido-2,6-dideoxy-beta-L-talose <=> UDP-N-acetyl-beta-L-fucosamine (R10676, EC 5.1.3.28). Catalysed by UDP-N-acetyl-L-fucosamine synthase: AFK62_12525.

GDP-DDmanHep biosynthesis, sedoheptulose-7P => GDP-DDmanHep (module M01028, partly present)
1) Sedoheptulose 7-phosphate <=> D-glycero-alpha-D-manno-Heptose 7-phosphate (R09769, EC 5.3.1.28). Catalysed by D-sedoheptulose 7-phosphate isomerase: gmhA.
2) D-glycero-alpha-D-manno-Heptose 7-phosphate <=> D-glycero-alpha-D-manno-Heptose 1,7-bisphosphate. Reaction R09770. No gene is listed for this step.
